Transport in Mycobacterium intracellulare ATCC 13950
Subsystem of 487521.10 (emmamglass/ProbioticsAndWomensHealth), a genome-scale metabolic model of Mycobacterium intracellulare ATCC 13950. It holds 38 reactions.
The model file names no subsystems; reactions are grouped by the subsystem or pathway that their identifiers have in BiGG, VMH, KEGG or MetaCyc, so a group may be only a fragment of its pathway.

1. Nicotinamide Transport
   Nicotinamide [extracellular] <=> Nicotinamide [cytosol]

2. Vitamin B6 Transport (Plasma Membrane)
   Pyridoxol [extracellular] <=> Pyridoxol [cytosol]

3. Tricarboxylate Transport Protein
   Citrate [extracellular] + Isocitrate [extracellular] <=> Citrate [cytosol] + Isocitrate [cytosol]

4. cytosine transport via diffusion (extracellular to periplasm)
   Cytosine [extracellular] <=> Cytosine [cytosol]

5. adenosine transport via diffusion (extracellular to periplasm)
   Adenosine [extracellular] <=> Adenosine [cytosol]

6. Riboflavin reversible mitochondrial transport
   Riboflavin [extracellular] <=> Riboflavin [cytosol]

7. Cotransport of L-leucine and H+
   2 H+ [extracellular] + 2 L-Leucine [extracellular] <=> 2 H+ [cytosol] + 2 L-Leucine [cytosol]

8. K(+)-Importing Atpase, EC 3.6.3.10, 3.6.3.12, 7.2.2.d
   H2O [extracellular] + ATP [cytosol] + K+ [extracellular] <=> ADP [cytosol] + Phosphate [cytosol] + H+ [cytosol] + K+ [cytosol]

9. manganese transport in via permease (no H+)
   Mn2+ [extracellular] <=> Mn2+ [cytosol]

10. calcium efflux  via ABC system, EC 3.6.3.-, 3.6.3.8, 7.2.2.h
   Ca2+ [extracellular] + H2O [extracellular] + ATP [cytosol] <=> ADP [cytosol] + Phosphate [cytosol] + Ca2+ [cytosol] + H+ [cytosol]

11. Cotransport of L-phenylalanine and H+
   2 L-Phenylalanine [extracellular] + 2 H+ [extracellular] <=> 2 L-Phenylalanine [cytosol] + 2 H+ [cytosol]

12. cobalt (Co+2) transport via diffusion (extracellular to periplasm)
   Co2+ [extracellular] <=> Co2+ [cytosol]

13. Light_rxn_1
   2 NADPH [cytosol] + O2 [cytosol] + 14 H+ [cytosol] => 2 H2O [extracellular] + 2 NADP [cytosol] + 12 H+ [extracellular]

14. choline transport via ABC system (periplasm)
   H2O [extracellular] + ATP [cytosol] + Choline [extracellular] => ADP [cytosol] + Phosphate [cytosol] + H+ [cytosol] + Choline [cytosol]

15. Folate Transport (Plasma Membrane)
   Folate [extracellular] <=> Folate [cytosol]

16. Light_rxn_2
   3 Phosphate [extracellular] + 3 ADP [cytosol] + 14 H+ [extracellular] <=> 3 H2O [cytosol] + 3 ATP [cytosol] + 11 H+ [cytosol]

17. Cotransport of L-cysteine and H+
   2 H+ [extracellular] + 2 L-Cysteine [extracellular] <=> 2 H+ [cytosol] + 2 L-Cysteine [cytosol]

18. Biotin ABC transporter
   BIOT [extracellular] + H2O [extracellular] + ATP [cytosol] => ADP [cytosol] + Phosphate [cytosol] + H+ [cytosol] + BIOT [cytosol]

19. Mg2+-Importing Atpase, EC 3.6.3.2, 7.2.2.m
   H2O [extracellular] + ATP [cytosol] + Mg [extracellular] => ADP [cytosol] + Phosphate [cytosol] + H+ [cytosol] + Mg [cytosol]

20. Cotransport of L-methionine and H+
   2 L-Methionine [extracellular] + 2 H+ [extracellular] <=> 2 L-Methionine [cytosol] + 2 H+ [cytosol]

21. Nonpolar-Amino-Acid-Transporting Atpase, EC 3.6.3.22
   H2O [extracellular] + ATP [cytosol] + L-Tryptophan [extracellular] => ADP [cytosol] + Phosphate [cytosol] + L-Tryptophan [cytosol] + H+ [cytosol]

22. Cotransport of L-histidine and H+
   2 H+ [extracellular] + 2 L-Histidine [extracellular] <=> 2 H+ [cytosol] + 2 L-Histidine [cytosol]

23. Chloride/Proton Antiport
   2 Cl- [extracellular] + H+ [extracellular] <=> H+ [cytosol] + 2 Cl- [cytosol]

24. Thiamine Transport Via Abc System, EC 7.6.2.p
   Thiamin [extracellular] + H2O [extracellular] + ATP [cytosol] => ADP [cytosol] + Phosphate [cytosol] + H+ [cytosol] + Thiamin [cytosol]

25. Glucose dehydrogenase (ubiquinone-8 as acceptor)
   Ubiquinone-8 [extracellular] + H2O [extracellular] + D-Glucose [extracellular] => Ubiquinol-8 [cytosol] + H+ [cytosol] + GLCN [cytosol]

26. aspartate-glutamate peroxisomal shuttle
   L-Glutamate [extracellular] + L-Aspartate [extracellular] <=> L-Glutamate [cytosol] + L-Aspartate [cytosol]

27. -
   L-Glutamate [extracellular] + L-Proline [extracellular] <=> L-Glutamate [cytosol] + L-Proline [cytosol]

28. Nonpolar-Amino-Acid-Transporting Atpase, EC 3.6.3.22
   L-Isoleucine [extracellular] + H2O [extracellular] + ATP [cytosol] => ADP [cytosol] + Phosphate [cytosol] + H+ [cytosol] + L-Isoleucine [cytosol]

29. Trans-Rxnbwi-115362.Ce.Maizeexp.Asn_Asn
   L-Asparagine [extracellular] <=> L-Asparagine [cytosol]

30. Trans-Rxnbwi-115637.Ce.Maizeexp.Tyr_Tyr, EC 2.A.3.1.-
   L-Tyrosine [extracellular] + H+ [extracellular] <=> H+ [cytosol] + L-Tyrosine [cytosol]

31. Atp Phosphohydrolase (Polar-Amino-Acid-Importing), EC 3.6.3.21
   L-Lysine [extracellular] + H2O [extracellular] + ATP [cytosol] => ADP [cytosol] + Phosphate [cytosol] + L-Lysine [cytosol] + H+ [cytosol]

32. sodium independent glutamine/arginine exchange
   L-Arginine [extracellular] + L-Glutamine [extracellular] <=> L-Arginine [cytosol] + L-Glutamine [cytosol]

33. Cotransport of L-serine and H+
   2 L-Serine [extracellular] + 2 H+ [extracellular] <=> 2 L-Serine [cytosol] + 2 H+ [cytosol]

34. L-Valine Transport In Via Sodium Symport
   L-Valine [extracellular] + Na+ [extracellular] <=> L-Valine [cytosol] + Na+ [cytosol]

35. NADH dehydrogenase (ubiquinone-8 & 3.5 protons)
   10 NADH [cytosol] + 45 H+ [extracellular] + 10 Ubiquinone-8 [extracellular] <=> 10 NAD [cytosol] + 35 H+ [cytosol] + 10 Ubiquinol-8 [cytosol]

36. Cotransport of L-alanine and H+
   2 L-Alanine [extracellular] + 2 H+ [extracellular] <=> 2 L-Alanine [cytosol] + 2 H+ [cytosol]

37. L-threonine transport via diffusion (extracellular to periplasm)
   L-Threonine [extracellular] <=> L-Threonine [cytosol]

38. Cotransport of L-glycine and H+
   2 Glycine [extracellular] + 2 H+ [extracellular] <=> 2 Glycine [cytosol] + 2 H+ [cytosol]